# Novobiocin biosynthesis - Mycobacterium sp. KMS
KEGG pathway mkm00401
Organism: Mycobacterium sp. KMS (Prokaryotes > Bacteria > Actinomycetota > Mycobacterium)
Genes are placed on KEGG's reference pathway by orthology. The organism may not use every step.
Class: Metabolism > Biosynthesis of other secondary metabolites

Reactions:
  L-Tyrosine <=> 3-(4-Hydroxyphenyl)pyruvate. L-Tyrosine + 2-Oxoglutarate <=> 3-(4-Hydroxyphenyl)pyruvate + L-Glutamate (R00734, EC 2.6.1.9). Catalysed by histidinol-phosphate aminotransferase: Mkms_2979, Mkms_3121, Mkms_3407, Mkms_5070.
  Prephenate => 3-(4-Hydroxyphenyl)pyruvate. Prephenate + NAD+ <=> 3-(4-Hydroxyphenyl)pyruvate + CO2 + NADH + H+ (R01728, EC 1.3.1.12). Catalysed by prephenate dehydrogenase: Mkms_5050.
